NAD metabolism in Variovorax paradoxus NBRC 15149
Subsystem of AGORA2 Variovorax paradoxus NBRC 15149, a genome-scale metabolic model of Variovorax paradoxus NBRC 15149, version 2.01. It holds 19 reactions and 21 genes.

- L-aspartate + H2O + O2 => Hydrogen peroxide + Ammonium + Oxaloacetate in the cytosol. L-aspartate oxidase (EC 1.4.3.16), encoded by VPA02S_RS22820.
- L-aspartate + NAD+ => 2 H+ + Iminoaspartate + NADH in the cytosol. L-aspartate oxidase (EC 1.4.3.16), encoded by VPA02S_RS27440.
- Dihydroxyacetone phosphate + Iminoaspartate => 2 H2O + phosphate + quinolinate(2-) in the cytosol. quinolinate synthase (EC 4.1.99.-), encoded by VPA02S_RS22795.
- 2 H+ + 5-Phospho-alpha-D-ribose 1-diphosphate + quinolinate(2-) => CO2 + Nicotinate D-ribonucleotide + Diphosphate in the cytosol. Nicotinate-Nucleotide Diphosphorylase (Carboxylating) (EC 2.4.2.19), encoded by VPA02S_RS22790.
- ATP + H+ + Nicotinate D-ribonucleotide => Deamino-NAD+ + Diphosphate in the cytosol. Nicotinate-Nucleotide Adenylyltransferase (EC 2.7.7.1, 2.7.7.18), encoded by VPA02S_RS29645.
- ATP + Deamino-NAD+ + Ammonium => AMP + H+ + NAD+ + Diphosphate in the cytosol. NAD synthase (nh3) (EC 6.3.1.5, 6.3.5.1), encoded by VPA02S_RS09155 or VPA02S_RS00715 or VPA02S_RS19865.
- ATP + Deamino-NAD+ + L-glutamine + H2O => AMP + L-glutamate + H+ + NAD+ + Diphosphate in the cytosol. NAD Synthase (Glutamine-Hydrolysing) (EC 6.3.5.1), encoded by VPA02S_RS19865 or VPA02S_RS00715.
- 5,6-Dimethylbenzimidazole + Nicotinate D-ribonucleotide => N1-(5-Phospho-alpha-D-ribosyl)-5,6-dimethylbenzimidazole + H+ + Nicotinate in the cytosol. Nicotinate-nucleotide dimethylbenzimidazole phosphoribosyltransferase (EC 2.4.2.21), encoded by VPA02S_RS00055.
- H+ + Nicotinate + 5-Phospho-alpha-D-ribose 1-diphosphate => Nicotinate D-ribonucleotide + Diphosphate in the cytosol. NAPRTase (EC 2.4.2.11), encoded by VPA02S_RS03960 or VPA02S_RS19860.
- H2O + Nicotinate D-ribonucleotide => Nicotinate D-ribonucleoside + phosphate in the cytosol. Nicotinate D-Ribonucleotide Phosphohydrolase (EC 3.1.3.-, 3.1.3.5), encoded by VPA02S_RS07520 or VPA02S_RS25855.
- L-aspartate + Fumarate => H+ + Iminoaspartate + Succinate in the cytosol. L-aspartate oxidase (EC 1.4.3.16), no gene assigned.
- L-aspartate + O2 => Hydrogen peroxide + H+ + Iminoaspartate in the cytosol. L-aspartate oxidase (EC 1.4.3.16), encoded by VPA02S_RS22820.
- L-aspartate + NADP+ => 2 H+ + Iminoaspartate + NADPH in the cytosol. L-aspartate:nad[c]P+ oxidoreductase (deaminating) (EC 1.4.1.21), encoded by VPA02S_RS27440.
- ATP + NAD+ => ADP + H+ + NADP+ in the cytosol. NAD Kinase (EC 2.7.1.23), encoded by VPA02S_RS21610.
- dTTP + NAD+ => dTDP + H+ + NADP+ in the cytosol. NAD kinase (dTTP) (EC 2.7.1.23), encoded by VPA02S_RS21610.
- ATP + H+ + NMN => NAD+ + Diphosphate in the cytosol. nicotinamide-nucleotide adenylyltransferase (EC 2.7.7.1, 2.7.7.18), encoded by VPA02S_RS19870.
- ADP + H+ + NMN => ATP + N-Ribosylnicotinamide in the cytosol. NMN phosphatase (EC 3.1.3.2), encoded by VPA02S_RS26020.
- H2O + Nicotinamide => Nicotinate + Ammonium in the cytosol. nicotinamidase (EC 3.5.1.19), encoded by VPA02S_RS11355 or VPA02S_RS19855.
- NAD+ + NADPH <=> NADH + NADP+ in the cytosol. NAD(P) transhydrogenase (B-specific) (EC 1.6.1.1), encoded by (VPA02S_RS10335 or VPA02S_RS10340) or VPA02S_RS10330.